Lipopolysaccharide biosynthesis in an organism or community that the file does not name
Subsystem of Prevotella_9 (cgj-tang/MAMBO_MCMC_run), a genome-scale metabolic model of an organism or community that the file does not name. It holds 18 reactions and 11 genes.
The model file names no subsystems; reactions are grouped by the subsystem or pathway that their identifiers have in BiGG, VMH, KEGG or MetaCyc, so a group may be only a fragment of its pathway.

1. 3 Hydroxytetradecanoly acyl carrier protein UDP N acetyl, EC 2.3.1.129
   UDP-N-acetylglucosamine + HMA => UDP-3-O-(beta-hydroxymyristoyl)-N-acetylglucosamine + ACP  (cytosol_0)
   Genes: (kb|g.2934.peg.2399) or (kb|g.2934.peg.111)

2. UDP-3-O-acetylglucosamine deacetylase, EC 3.5.1.108
   H2O + UDP-3-O-(beta-hydroxymyristoyl)-N-acetylglucosamine => Acetate + UDP-3-O-(beta-hydroxymyristoyl)-D-glucosamine  (cytosol_0)
   Genes: unknown gene

3. UDP-3-O-(3-hydroxymyristoyl)glucosamine acyltransferase, EC 2.3.1.191
   UDP-3-O-(beta-hydroxymyristoyl)-D-glucosamine + HMA => H+ + UDP-2,3-bis(3-hydroxytetradecanoyl)glucosamine + ACP  (cytosol_0)
   Genes: kb|g.2934.peg.820

4. UDP-2,3-bis(3-hydroxytetradecanoyl)-beta-D-glucosamine:2,3-bis-(3-, EC 2.4.1.182
   UDP-2,3-bis(3-hydroxytetradecanoyl)glucosamine + Lipid X <=> UDP + Lipid A disaccharide  (cytosol_0)
   Genes: (kb|g.2934.peg.1915) or (kb|g.2934.peg.282)

5. ATP:2,3,2',3'-tetrakis(3-hydroxytetradecanoyl)-D-glucosaminyl-beta-, EC 2.7.1.130
   ATP + Lipid A disaccharide <=> ADP + Lipid IV(A)  (cytosol_0)
   Genes: kb|g.2934.peg.1695

6. 3-deoxy-D-manno-octulosonic acid transferase, EC 2.4.99.12
   CMP-KDO + Lipid IV(A) <=> CMP + KDO-lipid IV(A)  (cytosol_0)
   Genes: kb|g.2934.peg.1373

7. 3-deoxy-D-manno-octulosonic acid transferase, EC 2.4.99.13
   CMP-KDO + KDO-lipid IV(A) <=> CMP + kdo2-lipid iva  (cytosol_0)
   Genes: kb|g.2934.peg.1373

8. Endotoxin Synthesis (lauroyl transferase), EC 2.3.1.-, 2.3.1.241
   kdo2-lipid iva + Dodecanoyl-ACP => Lauroyl-KDO2-lipid IV(A) + ACP  (cytosol_0)
   Genes: kb|g.2934.peg.942

9. Endotoxin Synthesis (myristoyl transferase), EC 2.3.1.-
   Lauroyl-KDO2-lipid IV(A) + Myristoyl-ACP => kdo2-lipid a + ACP  (cytosol_0)
   Genes: unknown gene

10. UDP-2,3-bis(3-hydroxytetradecanoyl)glucosamine diphosphatase, EC 3.6.1.54
   H2O + UDP-2,3-bis(3-hydroxytetradecanoyl)glucosamine => UMP + Lipid X  (cytosol_0)
   Genes: kb|g.2934.peg.1189

11. 2-Dehydro-3-deoxy-D-octonate-8-phosphate, EC 2.5.1.55, 4.1.2.16
   H2O + Phosphoenolpyruvate + D-Arabinose5-phosphate => Phosphate + H+ + 3-Deoxy-D-manno-octulosonate8-phosphate  (cytosol_0)
   Genes: kb|g.2934.peg.1994

12. 3-Deoxy-D-manno-octulosonate-8-phosphate 8-phosphohydrolase, EC 3.1.3.45
   H2O + 3-Deoxy-D-manno-octulosonate8-phosphate => Phosphate + H+ + KDO  (cytosol_0)
   Genes: unknown gene

13. CTP:3-deoxy-D-manno-octulosonate cytidylyltransferase, EC 2.7.7.38
   CTP + KDO => PPi + CMP-KDO  (cytosol_0)
   Genes: kb|g.2934.peg.1048

14. sedoheptulose 7-phosphate isomerase, EC 5.3.1.28
   Sedoheptulose7-phosphate => D-Glycero-D-manno-heptose7-phosphate  (cytosol_0)
   Genes: unknown gene

15. D-glycero-D-manno-heptose 7-phosphate kinase, EC 2.7.1.167
   ATP + D-Glycero-D-manno-heptose7-phosphate => ADP + D-Glycero-D-manno-heptose1-7-bisphosphate  (cytosol_0)
   Genes: unknown gene

16. D-glycero-D-manno-heptose 1,7-bisphosphate phosphatase, EC 3.1.3.82
   H2O + D-Glycero-D-manno-heptose1-7-bisphosphate => Phosphate + H+ + D-Glycero-D-manno-heptose1-phosphate  (cytosol_0)
   Genes: unknown gene

17. D-glycero-D-manno-hepose 1-phosphate adenyltransferase, EC 2.7.7.70
   ATP + D-Glycero-D-manno-heptose1-phosphate => PPi + ADP-D-glycero-D-manno-heptose  (cytosol_0)
   Genes: unknown gene

18. ADP-D-glycero-D-manno-heptose 6-epimerase, EC 5.1.3.20
   ADP-D-glycero-D-manno-heptose => ADP-L-glycero-D-manno-heptose  (cytosol_0)
   Genes: unknown gene